One subsystem of synechococcus_standard_minmedia (Robaina/cgem_galapagos), a genome-scale metabolic model of Synechococcus elongatus PCC 7942 = FACHB-805: 17 reactions and 1 gene.
The model file names no subsystems; reactions are grouped by the subsystem or pathway that their identifiers have in BiGG, VMH, KEGG or MetaCyc, so a group may be only a fragment of its pathway.

1. Glycogen phosphorylase, EC 2.4.1.1
   1,4-alpha-D-glucan + Orthophosphate → Amylose + D-Glucose 1-phosphate  (cytosol)
   Genes: None [Synpcc7942_0244]

2. Glucose-1-phosphate adenylyltransferase, EC 2.7.7.27
   ATP + D-Glucose 1-phosphate + H+ → ADP-glucose + Diphosphate  (cytosol)
   Genes: None [Synpcc7942_0603]

3. Phosphoglycerate mutase, EC 5.4.2.1, 5.4.2.11, 5.4.2.12
   2-Phospho-D-glycerate ⇌ 3-Phospho-D-glycerate  (cytosol)
   Genes: None [Synpcc7942_0469] or None [Synpcc7942_2078]

4. Phosphoglycerate kinase, EC 2.7.2.3
   3-Phospho-D-glycerate + ATP ⇌ 3-Phospho-D-glyceroyl phosphate + ADP  (cytosol)
   Genes: None [Synpcc7942_1116]

5. Glyceraldehyde-3-phosphate dehydrogenase (NAD(P)+) (phosphorylating), EC 1.2.1.13, 1.2.1.59
   3-Phospho-D-glyceroyl phosphate + H+ + NADPH → D-Glyceraldehyde 3-phosphate + NADP+ + Orthophosphate  (cytosol)
   Genes: None [Synpcc7942_1742]

6. Fructose-bisphosphate aldolase, EC 4.1.2.13
   D-Fructose 1,6-bisphosphate ⇌ Glycerone phosphate + D-Glyceraldehyde 3-phosphate  (cytosol)
   Genes: None [Synpcc7942_1443]

7. Triose-phosphate isomerase, EC 5.3.1.1
   Glycerone phosphate ⇌ D-Glyceraldehyde 3-phosphate  (cytosol)
   Genes: None [Synpcc7942_1261]

8. Glyceraldehyde-3-phosphate dehydrogenase, EC 1.2.1.12, 1.2.1.59
   D-Glyceraldehyde 3-phosphate + NAD+ + Orthophosphate → 3-Phospho-D-glyceroyl phosphate + H+ + NADH  (cytosol)
   Genes: None [Synpcc7942_0245] or None [Synpcc7942_1939]

9. Alcohol dehydrogenase (glycerol/NADPH utilizing)
   D-Glyceraldehyde + H2O + NADP+ ⇌ D-Glycerate + 2 H+ + NADPH  (cytosol)
   Genes: None [Synpcc7942_0489]

10. Enolase, EC 4.2.1.11
   2-Phospho-D-glycerate ⇌ H2O + Phosphoenolpyruvate  (cytosol)
   Genes: None [Synpcc7942_0639]

11. Pyruvate kinase, EC 2.7.1.40
   ADP + H+ + Phosphoenolpyruvate → ATP + Pyruvate  (cytosol)
   Genes: None [Synpcc7942_0098]

12. Phosphoenolpyruvate synthase, EC 2.7.9.2
   ATP + H2O + Pyruvate → AMP + 2 H+ + Phosphoenolpyruvate + Orthophosphate  (cytosol)
   Genes: None [Synpcc7942_0781]

13. Pyruvate dehydrogenase, EC 1.2.1, 1.2.1.51, 1.2.4.1
   CoA + NAD+ + Pyruvate → Acetyl-CoA + CO2 + NADH  (cytosol)
   Genes: None [Synpcc7942_1068] and None [Synpcc7942_1198] and None [Synpcc7942_0143] and None [Synpcc7942_1944]

14. Hexokinase (D-glucose:ATP), EC 2.7.1.1, 2.7.1.2
   ATP + D-Glucose → ADP + D-Glucose 6-phosphate + H+  (cytosol)
   Genes: None [Synpcc7942_0221]

15. Glucose-6-phosphate isomerase, EC 5.3.1.9
   D-Glucose 6-phosphate ⇌ D-Fructose 6-phosphate  (cytosol)
   Genes: None [Synpcc7942_2029]

16. Phosphofructokinase, EC 2.7.1.11
   ATP + D-Fructose 6-phosphate → ADP + D-Fructose 1,6-bisphosphate + H+  (cytosol)
   Genes: None [Synpcc7942_0592]

17. Fructose-bisphosphatase, EC 3.1.3.11
   D-Fructose 1,6-bisphosphate + H2O → D-Fructose 6-phosphate + Orthophosphate  (cytosol)
   Genes: None [Synpcc7942_0505] or None [Synpcc7942_2335]

Subsystem: Glycolysis / Gluconeogenesis